Alanine and Aspartate Metabolism in an organism or community that the file does not name
Subsystem of SRR9220693.asm1 (Gibbons-Lab/2021_microbiome_course_data), a genome-scale metabolic model of an organism or community that the file does not name. It holds 5 reactions and 11 genes.
The model file names no subsystems; reactions are grouped by the subsystem or pathway that their identifiers have in BiGG, VMH, KEGG or MetaCyc, so a group may be only a fragment of its pathway.

- L-Alanine <=> D-Alanine in the cytosol. Alanine racemase (EC 5.1.1.1), encoded by k141_11_63 or k141_22_23. Rhea 20249, 20250; KEGG R00401; MetaNetX MNXR95693.
- 2-Oxoglutarate + L-Alanine <=> L-Glutamate + Pyruvate in the cytosol. L-alanine transaminase (EC 2.6.1.2), encoded by k141_10_13 or k141_22_411. Rhea 19453, 19454; KEGG R00258; MetaNetX MNXR95698.
- 2-Oxoglutarate + L-Aspartate <=> L-Glutamate + Oxaloacetate in the cytosol. Aspartate transaminase (EC 2.6.1.1), encoded by k141_10_13 or k141_22_39 or k141_22_411 or k141_25_199 or k141_25_249 or k141_8_8. Rhea 21824, 21825; KEGG R00355; MetaNetX MNXR96079.
- L-Asparagine + H2O => L-Aspartate + Ammonium in the cytosol. L-asparaginase (EC 3.5.1.1, 3.5.1.38, 3.5.5.4), encoded by k141_22_322 or k141_25_411 or k141_6_5. Rhea 21016, 21017; KEGG R00485; MetaNetX MNXR96056.
- L-Aspartate + ATP + L-Glutamine + H2O => AMP + L-Asparagine + L-Glutamate + H+ + Diphosphate in the cytosol. Asparagine synthase (glutamine-hydrolysing) (EC 6.3.5.4), encoded by k141_22_322. Rhea 12228, 12229; KEGG R00578; MetaNetX MNXR96059.

Genes: k141_11_63, k141_22_23, k141_10_13, k141_22_411, k141_22_322, k141_25_411, k141_6_5, k141_22_39, k141_25_199, k141_25_249, k141_8_8